Path2Models BMID000000141216: Riboflavin metabolism
Organism: Sulfurimonas denitrificans (strain ATCC 33889 / DSM 1251)
10 reactions and 12 genes.
The model assigns no subsystems; reactions are grouped by the KEGG pathway of their KEGG reaction, so a group may be only a fragment of its pathway. Arrows are two-way because the pipeline did not curate directions.

1. ATP:FMN adenylyltransferase (MNXR55426_i), EC 2.7.7.2
   H(+) + ATP + flavin mononucleotide <-> diphosphate(3-) + FAD  (intracellular)
   Genes: Suden_1341 or MetaCyc_GH9P_1389_MONOMER
   KEGG R00161

2. GTP 7,8-8,9-dihydrolase (diphosphate-forming) (MNXR2835_i), EC 3.5.4.25
   3 H2O + GTP <-> 2 H(+) + diphosphate(3-) + formate + 2,5-diamino-4-hydroxy-6-(5-phosphonatoribosylamino)pyrimidine(3-)  (intracellular)
   Genes: Suden_0384 or Suden_1189 or MetaCyc_GH9P_400_MONOMER or MetaCyc_GH9P_1233_MONOMER
   KEGG R00425

3. 2,5-Diamino-6-hydroxy-4-(5-phosphoribosylamino)-pyrimidine 2-aminohydrolase (MNXR1583_i), EC 3.5.4.26
   H(+) + H2O + 2,5-diamino-4-hydroxy-6-(5-phosphonatoribosylamino)pyrimidine(3-) <-> NH4(+) + 5-amino-6-(5-phospho-D-ribosylamino)uracil  (intracellular)
   Genes: Suden_0679 or MetaCyc_GH9P_709_MONOMER
   KEGG R03459

4. 5-amino-6-(5-phosphoribitylamino)uracil:NADP+ 1'-oxidoreductase (MNXR745_i), EC 1.1.1.193
   H(+) + 5-amino-6-(5-phospho-D-ribosylamino)uracil + NADPH <-> 5-amino-6-(5-phospho-D-ribitylamino)uracil + NADP(+)  (intracellular)
   Genes: Suden_0679 or MetaCyc_GH9P_709_MONOMER
   KEGG R03458

5. R07280 (MNXR4352_i), EC 3.1.3.-
   5-amino-6-(D-ribitylamino)uracil + phosphate <-> 5-amino-6-(5-phospho-D-ribitylamino)uracil + H2O  (intracellular)
   KEGG R07280

6. D-ribulose 5-phosphate formate-lyase (L-3,4-dihydroxybutan-2-one 4-phosphate-forming) (MNXR55201_i), EC 4.1.99.12
   H(+) + 1-deoxy-L-glycero-tetrulose 4-phosphate + formate <-> D-ribulose 5-phosphate(2-)  (intracellular)
   Genes: Suden_1189 or MetaCyc_GH9P_1233_MONOMER
   KEGG R07281

7. ATP:riboflavin 5'-phosphotransferase (MNXR55877_i), EC 2.7.1.26
   H(+) + flavin mononucleotide + ADP <-> riboflavin + ATP  (intracellular)
   Genes: Suden_1341 or MetaCyc_GH9P_1389_MONOMER
   KEGG R00549

8. 6,7-Dimethyl-8-(1-D-ribityl)lumazine:6,7-dimethyl-8-(1-D-ribityl)lumazine 2,3-butanediyltransferase (MNXR4584_i), EC 2.5.1.9
   H(+) + riboflavin + 5-amino-6-(D-ribitylamino)uracil <-> H(+) + 2 6,7-dimethyl-8-(1-D-ribityl)lumazine  (intracellular)
   Genes: Suden_1930 or MetaCyc_GH9P_418_MONOMER or MetaCyc_GH9P_1985_MONOMER
   KEGG R00066

9. 5-amino-6-(D-ribitylamino)uracil butanedionetransferase (MNXR55878_i), EC 2.5.1.78, 2.5.1.9
   H(+) + 6,7-dimethyl-8-(1-D-ribityl)lumazine + 2 H2O + phosphate <-> H(+) + 1-deoxy-L-glycero-tetrulose 4-phosphate + 5-amino-6-(D-ribitylamino)uracil  (intracellular)
   Genes: Suden_0402 or MetaCyc_GH9P_418_MONOMER
   KEGG R04457

10. CTP:riboflavin 5'-phosphotransferase (MNXR57281_i), EC 2.7.1.161
   H(+) + CDP + flavin mononucleotide <-> riboflavin + CTP(3-)  (intracellular)
   Genes: Suden_1341
   KEGG R08574